# Metabolic pathways - Molothrus aeneus (bronzed cowbird) (part 4 of 8)
KEGG pathway maen01100
Organism: Molothrus aeneus (bronzed cowbird) (Eukaryotes > Animals > Birds > Passeriformes)
The steps and any description are KEGG's general ones. This genome's genes are matched to them by orthology.
Only part of this genome's gene assignments is listed here.

[Sulfoglycolipids biosynthesis, ceramide/1-alkyl-2-acylglycerol => sulfatide/seminolipid (module M00067, partly present)]
4) Galactosyl-1-alkyl-2-acylglycerol <=> Seminolipid. 3'-Phosphoadenylyl sulfate + Galactosyl-1-alkyl-2-acylglycerol <=> Adenosine 3',5'-bisphosphate + Seminolipid (R10805, EC 2.8.2.11). Catalysed by galactosylceramide sulfotransferase: GAL3ST1.

[Glycosphingolipid biosynthesis, ganglio series, LacCer => GT3 (module M00069, partly present)]
1) Lactosylceramide <=> GM3. Reaction R05937.
2) GM3 <=> GD3. CMP-N-acetylneuraminate + GM3 <=> CMP + GD3 (R05940, EC 2.4.3.8). Catalysed by alpha-N-acetylneuraminate alpha-2,8-sialyltransferase (sialyltransferase 8A): ST8SIA1 (136557210).
3) GD3 <=> GT3. CMP-N-acetylneuraminate + GD3 <=> CMP + GT3 (R05947, EC 2.4.3.8). Catalysed by alpha-N-acetyl-neuraminate alpha-2,8-sialyltransferase (sialyltransferase 8E): ST8SIA5 (136568807); alpha-N-acetylneuraminate alpha-2,8-sialyltransferase (sialyltransferase 8A): ST8SIA1.

[Glycogen degradation, glycogen => glucose-6P (module M00855, partly present)]
1) Starch <=> D-Glucose 1-phosphate. Starch + Orthophosphate <=> Amylose + D-Glucose 1-phosphate (R02111, EC 2.4.1.1). Catalysed by glycogen debranching enzyme: AGL (136559908).
2) D-Glucose 1-phosphate <=> D-Glucose 6-phosphate (R08639, EC 5.4.2.2). Catalysed by phosphoglucomutase: PGM1.

[Further reactions]
Cholesterol <=> 7alpha-Hydroxycholesterol. Cholesterol + Oxygen + [Reduced NADPH---hemoprotein reductase] <=> 7alpha-Hydroxycholesterol + [Oxidized NADPH---hemoprotein reductase] + H2O (R01463, EC 1.14.14.23). Catalysed by cholesterol 7alpha-monooxygenase: CYP7A1 (136554680).
7alpha-Hydroxycholest-4-en-3-one <=> 4-Cholesten-7alpha,12alpha-diol-3-one. 7alpha-Hydroxycholest-4-en-3-one + [Reduced NADPH---hemoprotein reductase] + Oxygen <=> 4-Cholesten-7alpha,12alpha-diol-3-one + [Oxidized NADPH---hemoprotein reductase] + H2O (R04826, EC 1.14.14.139). Catalysed by sterol 12-alpha-hydroxylase: CYP8B1 (136559265).
(25R)-3alpha,7alpha,12alpha-Trihydroxy-5beta-cholestan-26-oyl-CoA <=> (25S)-3alpha,7alpha,12alpha-Trihydroxy-5beta-cholestan-26-oyl-CoA (R08734, EC 5.1.99.4). Catalysed by alpha-methylacyl-CoA racemase: AMACR (136568883).
(25R)-3alpha,7alpha-Dihydroxy-5beta-cholestanoyl-CoA <=> (25S)-3alpha,7alpha-Dihydroxy-5beta-cholestanoyl-CoA (R08739, EC 5.1.99.4). Catalysed by alpha-methylacyl-CoA racemase: AMACR.
Delta7-Avenasterol <=> 5-Dehydroavenasterol. Delta7-Avenasterol + 2 Ferrocytochrome b5 + Oxygen + 2 H+ <=> 5-Dehydroavenasterol + 2 Ferricytochrome b5 + 2 H2O (R07486, EC 1.14.19.20). Catalysed by Delta7-sterol 5-desaturase: SC5D.
Isofucosterol <=> beta-Sitosterol. Isofucosterol + NADPH + H+ <=> beta-Sitosterol + NADP+ (R07488, EC 1.3.1.-). Catalysed by Delta24-sterol reductase: DHCR24.
Episterol <=> 5-Dehydroepisterol. Episterol + 2 Ferrocytochrome b5 + Oxygen + 2 H+ <=> 5-Dehydroepisterol + 2 Ferricytochrome b5 + 2 H2O (R07491, EC 1.14.19.20). Catalysed by Delta7-sterol 5-desaturase: SC5D.
24-Methylenecholesterol <=> Campesterol. 24-Methylenecholesterol + NADPH + H+ <=> Campesterol + NADP+ (R07493, EC 1.3.1.-). Catalysed by Delta24-sterol reductase: DHCR24.
(3S)-Citramalyl-CoA <=> Acetyl-CoA + Pyruvate (R00237, EC 4.1.3.25). Catalysed by (S)-citramalyl-CoA lyase: CLYBL (136553530).
OPC8-CoA <=> trans-2-Enoyl-OPC8-CoA. OPC8-CoA + FAD <=> trans-2-Enoyl-OPC8-CoA + FADH2 (R07888, EC 1.3.3.6). Catalysed by acyl-CoA oxidase: ACOX3, ACOX1.
3-Oxo-OPC8-CoA <=> OPC6-CoA. OPC6-CoA + Acetyl-CoA <=> CoA + 3-Oxo-OPC8-CoA (R07891, EC 2.3.1.16). Catalysed by acetyl-CoA acyltransferase 1: ACAA1.
OPC6-CoA <=> trans-2-Enoyl-OPC6-CoA. OPC6-CoA + FAD <=> trans-2-Enoyl-OPC6-CoA + FADH2 (R07892, EC 1.3.3.6). Catalysed by acyl-CoA oxidase: ACOX3, ACOX1.
3-Oxo-OPC6-CoA <=> OPC4-CoA. OPC4-CoA + Acetyl-CoA <=> CoA + 3-Oxo-OPC6-CoA (R07895, EC 2.3.1.16). Catalysed by acetyl-CoA acyltransferase 1: ACAA1.
OPC4-CoA <=> trans-2-Enoyl-OPC4-CoA. OPC4-CoA + FAD <=> trans-2-Enoyl-OPC4-CoA + FADH2 (R07896, EC 1.3.3.6). Catalysed by acyl-CoA oxidase: ACOX3, ACOX1.
3-Oxo-OPC4-CoA <=> (+)-7-Isojasmonic acid CoA. (+)-7-Isojasmonic acid CoA + Acetyl-CoA <=> CoA + 3-Oxo-OPC4-CoA (R07899, EC 2.3.1.16). Catalysed by acetyl-CoA acyltransferase 1: ACAA1.
Pyruvate <=> Oxaloacetate. ATP + Pyruvate + HCO3- <=> ADP + Orthophosphate + Oxaloacetate (R00344, EC 6.4.1.1). Catalysed by pyruvate carboxylase: PC (136570141).
Citrate <=> Acetyl-CoA. ATP + Citrate + CoA <=> ADP + Orthophosphate + Acetyl-CoA + Oxaloacetate (R00352, EC 2.3.3.8). Catalysed by ATP citrate (pro-S)-lyase: ACLY (136567260).
2-Oxoglutarate <=> L-Glutamate. L-Glutamate + NADP+ + H2O <=> 2-Oxoglutarate + Ammonia + NADPH + H+ (R00248, EC 1.4.1.3). Catalysed by glutamate dehydrogenase (NAD(P)+): GLUD1 (136559170).
D-Erythrose 4-phosphate + Glycerone phosphate <=> Sedoheptulose 1,7-bisphosphate. Sedoheptulose 1,7-bisphosphate <=> Glycerone phosphate + D-Erythrose 4-phosphate (R01829, EC 4.1.2.13). Catalysed by fructose-bisphosphate aldolase, class I: ALDOC, 136569502, ALDOA.
D-Ribose 5-phosphate <=> D-Ribulose 5-phosphate (R01056, EC 5.3.1.6). Catalysed by ribose 5-phosphate isomerase A: RPIA (136556194).
7,8-Dihydroneopterin 3'-triphosphate <=> 7,8-Dihydroneopterin. 7,8-Dihydroneopterin 3'-triphosphate + 3 H2O <=> 7,8-Dihydroneopterin + 3 Orthophosphate (R04620, EC 3.1.3.1). Catalysed by alkaline phosphatase: 136560855.
Dihydrofolate <=> Tetrahydrofolate. Tetrahydrofolate + NAD+ <=> Dihydrofolate + NADH + H+ (R00936, EC 1.5.1.3). Catalysed by dihydrofolate reductase: DHFR (136568904).
Dihydrofolate <=> Tetrahydrofolate. Tetrahydrofolate + NADP+ <=> Dihydrofolate + NADPH + H+ (R00939, EC 1.5.1.3). Catalysed by dihydrofolate reductase: DHFR.
S-Adenosyl-L-methionine <=> S-Adenosylmethioninamine. S-Adenosyl-L-methionine + H+ <=> S-Adenosylmethioninamine + CO2 (R00178, EC 4.1.1.50). Catalysed by S-adenosylmethionine decarboxylase: AMD1 (136554816).
S-Methyl-5-thio-D-ribulose 1-phosphate <=> 2,3-Diketo-5-methylthiopentyl-1-phosphate. S-Methyl-5-thio-D-ribulose 1-phosphate <=> 2,3-Diketo-5-methylthiopentyl-1-phosphate + H2O (R07392, EC 4.2.1.109). Catalysed by methylthioribulose-1-phosphate dehydratase: APIP (136558033).
1,2-Dihydroxy-5-(methylthio)pent-1-en-3-one <=> 4-Methylthio-2-oxobutanoic acid. 1,2-Dihydroxy-5-(methylthio)pent-1-en-3-one + Oxygen <=> 4-Methylthio-2-oxobutanoic acid + Formate (R07364, EC 1.13.11.54). Catalysed by 1,2-dihydroxy-3-keto-5-methylthiopentene dioxygenase: ADI1 (136554067).
4-Methylthio-2-oxobutanoic acid <=> L-Methionine. 4-Methylthio-2-oxobutanoic acid + L-Glutamate <=> L-Methionine + 2-Oxoglutarate (R07396, EC 2.6.1.5). Catalysed by tyrosine aminotransferase: TAT.
5-Phospho-alpha-D-ribose 1-diphosphate + L-Glutamine <=> 5-Phosphoribosylamine. 5-Phosphoribosylamine + Diphosphate + L-Glutamate <=> L-Glutamine + 5-Phospho-alpha-D-ribose 1-diphosphate + H2O (R01072, EC 2.4.2.14). Catalysed by amidophosphoribosyltransferase: PPAT (136555592).
1-(5'-Phosphoribosyl)-5-amino-4-(N-succinocarboxamide)-imidazole <=> 1-(5'-Phosphoribosyl)-5-amino-4-imidazolecarboxamide. 1-(5'-Phosphoribosyl)-5-amino-4-(N-succinocarboxamide)-imidazole <=> Fumarate + 1-(5'-Phosphoribosyl)-5-amino-4-imidazolecarboxamide (R04559, EC 4.3.2.2). Catalysed by adenylosuccinate lyase: ADSL.
1-(5'-Phosphoribosyl)-5-amino-4-imidazolecarboxamide <=> 1-(5'-Phosphoribosyl)-5-formamido-4-imidazolecarboxamide. 10-Formyltetrahydrofolate + 1-(5'-Phosphoribosyl)-5-amino-4-imidazolecarboxamide <=> Tetrahydrofolate + 1-(5'-Phosphoribosyl)-5-formamido-4-imidazolecarboxamide (R04560, EC 2.1.2.3). Catalysed by phosphoribosylaminoimidazolecarboxamide formyltransferase / IMP cyclohydrolase: ATIC (136559011).
1-(5'-Phosphoribosyl)-5-formamido-4-imidazolecarboxamide <=> IMP. IMP + H2O <=> 1-(5'-Phosphoribosyl)-5-formamido-4-imidazolecarboxamide (R01127, EC 3.5.4.10). Catalysed by phosphoribosylaminoimidazolecarboxamide formyltransferase / IMP cyclohydrolase: ATIC.
(S)-3-Hydroxy-3-methylglutaryl-CoA <=> (R)-Mevalonate. (R)-Mevalonate + CoA + 2 NADP+ <=> (S)-3-Hydroxy-3-methylglutaryl-CoA + 2 NADPH + 2 H+ (R02082, EC 1.1.1.34). Catalysed by hydroxymethylglutaryl-CoA reductase (NADPH): HMGCR (136568988).
(R)-Mevalonate <=> (R)-5-Phosphomevalonate. ATP + (R)-Mevalonate <=> ADP + (R)-5-Phosphomevalonate (R02245, EC 2.7.1.36). Catalysed by mevalonate kinase: MVK (136564357).
D-Glycerate <=> 2-Phospho-D-glycerate. D-Glycerate + ATP <=> 2-Phospho-D-glycerate + ADP (R08572, EC 2.7.1.165). Catalysed by glycerate 2-kinase: GLYCTK (136561643).
L-Glutamate <=> L-Glutamyl-tRNA(Glu). tRNA(Glu) + L-Glutamate + ATP <=> L-Glutamyl-tRNA(Glu) + Diphosphate + AMP (R05578, EC 6.1.1.17). Catalysed by glutamyl-tRNA synthetase: EARS2 (136563442); bifunctional glutamyl/prolyl-tRNA synthetase: EPRS1 (136568472).
Malonyl-[acp] methyl ester <=> 3-Ketoglutaryl-[acp] methyl ester. Malonyl-[acp] methyl ester + Malonyl-[acyl-carrier protein] <=> 3-Ketoglutaryl-[acp] methyl ester + CO2 + Acyl-carrier protein (R10115, EC 2.3.1.179). Catalysed by 3-oxoacyl-[acyl-carrier-protein] synthase II: OXSM.
Glutaryl-[acp] methyl ester <=> 3-Ketopimeloyl-[acp] methyl ester. Glutaryl-[acp] methyl ester + Malonyl-[acyl-carrier protein] <=> 3-Ketopimeloyl-[acp] methyl ester + CO2 + Acyl-carrier protein (R10119, EC 2.3.1.179). Catalysed by 3-oxoacyl-[acyl-carrier-protein] synthase II: OXSM.
Dodecanoyl-[acyl-carrier protein] <=> Dodecanoic acid. Dodecanoyl-[acyl-carrier protein] + H2O <=> Acyl-carrier protein + Dodecanoic acid (R04014, EC 3.1.2.21). Catalysed by medium-chain acyl-[acyl-carrier-protein] hydrolase: OLAH (136558440).
Uridine <=> alpha-D-Ribose 1-phosphate. Uridine + Orthophosphate <=> Uracil + alpha-D-Ribose 1-phosphate (R01876, EC 2.4.2.3). Catalysed by uridine phosphorylase: UPP1 (136554014), UPP2 (136559120).
Riboflavin <=> FMN. ATP + Riboflavin <=> ADP + FMN (R00549, EC 2.7.1.26). Catalysed by riboflavin kinase: RFK (136569164).
FMN <=> FAD. ATP + FMN <=> Diphosphate + FAD (R00161, EC 2.7.7.2). Catalysed by FAD synthetase: FLAD1 (136568186).
1-Phosphatidyl-D-myo-inositol <=> (GlcNAc)1 (Ino-P)1. UDP-N-acetyl-D-glucosamine + 1-Phosphatidyl-D-myo-inositol <=> UDP + G00143 (R05916, EC 2.4.1.198). Catalysed by phosphatidylinositol N-acetylglucosaminyltransferase subunit A: PIGA (136571277); phosphatidylinositol N-acetylglucosaminyltransferase subunit H: PIGH (136558455); phosphatidylinositol N-acetylglucosaminyltransferase subunit C: PIGC (136560164); phosphatidylinositol N-acetylglucosaminyltransferase subunit Q: PIGQ (136563440); phosphatidylinositol N-acetylglucosaminyltransferase subunit P: PIGP (136571339); dolichol phosphate-mannose biosynthesis regulatory protein: DPM2 (136564703).
(GlcNAc)1 (Ino-P)1 <=> (GlcN)1 (Ino-P)1. G00143 + H2O <=> G00144 + Acetate (R05917, EC 3.5.1.89). Catalysed by N-acetylglucosaminylphosphatidylinositol deacetylase: PIGL (136565010).
(GlcN)1 (Ino(acyl)-P)1 (Man)2 <=> (GlcN)1 (Ino(acyl)-P)1 (Man)2 (EtN)1 (P)1. G13128 + Phosphatidylethanolamine <=> G00148 + 1,2-Diacyl-sn-glycerol (R12351, EC 2.7.-.-). Catalysed by GPI ethanolamine phosphate transferase 1: PIGN (136553817).
(GlcN)1 (Ino(acyl)-P)1 (Man)2 (EtN)1 (P)1 <=> (GlcN)1 (Ino(acyl)-P)1 (Man)3 (EtN)1 (P)1. Dolichyl phosphate D-mannose + G00148 <=> Dolichyl phosphate + G00149 (R05922, EC 2.4.1.-). Catalysed by GPI mannosyltransferase 3: PIGB (136562191).
(GlcN)1 (Ino(acyl)-P)1 (Man)3 (EtN)1 (P)1 <=> (GlcN)1 (Ino(acyl)-P)1 (Man)3 (EtN)2 (P)2. Phosphatidylethanolamine + G00149 <=> 1,2-Diacyl-sn-glycerol + G13044 (R08107, EC 2.7.-.-). Catalysed by GPI ethanolamine phosphate transferase 2/3 subunit F: PIGF (136554503).
(GlcN)1 (Ino(acyl)-P)1 (Man)3 (EtN)2 (P)2 <=> (GlcN)1 (Ino(acyl)-P)1 (Man)3 (EtN)3 (P)3. Phosphatidylethanolamine + G13044 <=> 1,2-Diacyl-sn-glycerol + G13152 (R12702, EC 2.7.-.-). Catalysed by GPI ethanolamine phosphate transferase 2/3 subunit F: PIGF; ethanolamine phosphate transferase 2 subunit G: PIGG (136569281).
4-Hydroxybenzoate + all-trans-Polyprenyl diphosphate <=> 4-Hydroxy-3-polyprenylbenzoate. all-trans-Polyprenyl diphosphate + 4-Hydroxybenzoate <=> 4-Hydroxy-3-polyprenylbenzoate + Diphosphate (R05000, EC 2.5.1.39). Catalysed by 4-hydroxybenzoate polyprenyltransferase: COQ2 (136555912).
L-Cystathionine <=> L-Homocysteine. L-Cystathionine + H2O <=> L-Homocysteine + Ammonia + Pyruvate (R01286, EC 4.4.1.13). Catalysed by kynurenine---oxoglutarate transaminase / cysteine-S-conjugate beta-lyase / glutamine---phenylpyruvate transaminase: KYAT3 (136560006), KYAT1 (136564657).
Cob(II)yrinate a,c diamide <=> Adenosyl cobyrinate a,c diamide. 2 ATP + 2 Cob(II)yrinate a,c diamide + [Reduced NADPH---hemoprotein reductase] <=> 2 Triphosphate + 2 Adenosyl cobyrinate a,c diamide + [Oxidized NADPH---hemoprotein reductase] (R12184, EC 2.5.1.17). Catalysed by cob(I)alamin adenosyltransferase: MMAB (136564210).
5-Carboxy-2-pentenoyl-CoA <=> (3S)-3-Hydroxyadipyl-CoA. 5-Carboxy-2-pentenoyl-CoA + H2O <=> (3S)-3-Hydroxyadipyl-CoA (R06942, EC 4.2.1.17). Catalysed by enoyl-CoA hydratase: ECHS1; enoyl-CoA hydratase / 3-hydroxyacyl-CoA dehydrogenase / 3,2-trans-enoyl-CoA isomerase: EHHADH; enoyl-CoA hydratase / long-chain 3-hydroxyacyl-CoA dehydrogenase: HADHA.
(3S)-3-Hydroxyadipyl-CoA <=> 3-Oxoadipyl-CoA. (3S)-3-Hydroxyadipyl-CoA + NAD+ <=> 3-Oxoadipyl-CoA + NADH + H+ (R06941, EC 1.1.1.35). Catalysed by 3-hydroxyacyl-CoA dehydrogenase: HADH; enoyl-CoA hydratase / 3-hydroxyacyl-CoA dehydrogenase / 3,2-trans-enoyl-CoA isomerase: EHHADH.
Nicotinate D-ribonucleotide <=> Deamino-NAD+. ATP + Nicotinate D-ribonucleotide <=> Diphosphate + Deamino-NAD+ (R03005, EC 2.7.7.1, 2.7.7.18). Catalysed by nicotinamide mononucleotide adenylyltransferase: NMNAT2 (136559927), NMNAT3 (136560723), NMNAT1 (136565523).
Deamino-NAD+ <=> NAD+. ATP + Deamino-NAD+ + L-Glutamine + H2O <=> AMP + Diphosphate + NAD+ + L-Glutamate (R00257, EC 6.3.5.1). Catalysed by NAD+ synthase (glutamine-hydrolysing): NADSYN1 (136557795).
3-Methoxy-4-hydroxy-5-polyprenylbenzoate <=> 2-Polyprenyl-6-methoxyphenol. 3-Methoxy-4-hydroxy-5-polyprenylbenzoate <=> 2-Polyprenyl-6-methoxyphenol + CO2 (R08772, EC 4.1.1.130). Catalysed by 4-hydroxy-3-methoxy-5-polyprenylbenzoate decarboxylase: COQ4 (136564695).
2-Polyprenyl-3-methyl-6-methoxy-1,4-benzoquinone <=> 2-Polyprenyl-3-methyl-5-hydroxy-6-methoxy-1,4-benzoquinone. 2-Polyprenyl-3-methyl-6-methoxy-1,4-benzoquinone + NADH + Oxygen <=> 2-Polyprenyl-3-methyl-5-hydroxy-6-methoxy-1,4-benzoquinone + NAD+ + H2O (R13408, EC 1.14.13.253). Catalysed by 3-demethoxyubiquinone 3-hydroxylase (NADH): COQ7 (136563466).
4-Methyl-2-oxopentanoate + Thiamin diphosphate <=> 3-Methyl-1-hydroxybutyl-ThPP + CO2 (R07601, EC 1.2.4.4). Catalysed by 2-oxoisovalerate dehydrogenase E1 component subunit alpha: BCKDHA (136570202).
3-Methyl-1-hydroxybutyl-ThPP + Enzyme N6-(lipoyl)lysine <=> [Dihydrolipoyllysine-residue (2-methylpropanoyl)transferase] S-(3-methylbutanoyl)dihydrolipoyllysine + Thiamin diphosphate (R07602, EC 1.2.4.4). Catalysed by 2-oxoisovalerate dehydrogenase E1 component subunit alpha: BCKDHA.
[Dihydrolipoyllysine-residue (2-methylpropanoyl)transferase] S-(3-methylbutanoyl)dihydrolipoyllysine <=> 3-Methylbutanoyl-CoA + Enzyme N6-(dihydrolipoyl)lysine. 3-Methylbutanoyl-CoA + Enzyme N6-(dihydrolipoyl)lysine <=> CoA + [Dihydrolipoyllysine-residue (2-methylpropanoyl)transferase] S-(3-methylbutanoyl)dihydrolipoyllysine (R04097, EC 2.3.1.168). Catalysed by 2-oxoisovalerate dehydrogenase E2 component (dihydrolipoyl transacylase): DBT (136559950).
3-Methylbutanoyl-CoA <=> 3-Methylcrotonyl-CoA. 3-Methylbutanoyl-CoA + FAD <=> 3-Methylcrotonyl-CoA + FADH2 (R04095, EC 1.3.8.7). Catalysed by acyl-CoA dehydrogenase: ACADM.
(S)-3-Hydroxy-3-methylglutaryl-CoA <=> Acetoacetate. (S)-3-Hydroxy-3-methylglutaryl-CoA <=> Acetyl-CoA + Acetoacetate (R01360, EC 4.1.3.4). Catalysed by hydroxymethylglutaryl-CoA lyase: HMGCLL1 (136554931), HMGCL (136565970).
D-Mannose 6-phosphate <=> D-Mannose 1-phosphate (R01818, EC 5.4.2.8). Catalysed by phosphomannomutase: PMM1 (136556653), PMM2 (136563331).
Oxaloacetate <=> L-Aspartate. L-Aspartate + 2-Oxoglutarate <=> Oxaloacetate + L-Glutamate (R00355, EC 2.6.1.1). Catalysed by aspartate aminotransferase, mitochondrial: GOT2.
(R)-4'-Phosphopantothenoyl-L-cysteine <=> Pantetheine 4'-phosphate. (R)-4'-Phosphopantothenoyl-L-cysteine <=> Pantetheine 4'-phosphate + CO2 (R03269, EC 4.1.1.36). Catalysed by phosphopantothenoylcysteine decarboxylase: PPCDC (136562189).
7,8-Dihydroneopterin 3'-triphosphate <=> 6-Carboxy-5,6,7,8-tetrahydropterin. 7,8-Dihydroneopterin 3'-triphosphate + H2O <=> 6-Carboxy-5,6,7,8-tetrahydropterin + Acetaldehyde + Triphosphate (R09959, EC 4.1.2.50). Catalysed by 6-pyruvoyltetrahydropterin/6-carboxytetrahydropterin synthase: PTS (136565702).
Acetate <=> Acetyl-CoA. ATP + Acetate + CoA <=> AMP + Diphosphate + Acetyl-CoA (R00235, EC 6.2.1.1). Catalysed by acetyl-CoA synthetase: ACSS1 (136555160), 136558353, ACSS2 (136563820).
2-Amino-3-carboxymuconate semialdehyde <=> 2-Aminomuconate semialdehyde. 2-Amino-3-carboxymuconate semialdehyde <=> 2-Aminomuconate semialdehyde + CO2 (R04323, EC 4.1.1.45). Catalysed by aminocarboxymuconate-semialdehyde decarboxylase: ACMSD (136558854).
2-Aminomuconate semialdehyde <=> 2-Aminomuconate. 2-Aminomuconate semialdehyde + NAD+ + H2O <=> 2-Aminomuconate + H+ + NADH (R03889, EC 1.2.1.32). Catalysed by aminomuconate-semialdehyde dehydrogenase: ALDH8A1 (136554273).
Formate + Tetrahydrofolate <=> 10-Formyltetrahydrofolate. Tetrahydrofolate + Formate + ATP <=> ADP + Orthophosphate + 10-Formyltetrahydrofolate (R00943, EC 6.3.4.3). Catalysed by monofunctional C1-tetrahydrofolate synthase, mitochondrial: MTHFD1L (136554742).
2-Oxo-3-hydroxy-4-phosphobutanoate <=> O-Phospho-4-hydroxy-L-threonine. O-Phospho-4-hydroxy-L-threonine + 2-Oxoglutarate <=> 2-Oxo-3-hydroxy-4-phosphobutanoate + L-Glutamate (R05085, EC 2.6.1.52). Catalysed by phosphoserine aminotransferase: PSAT1.
(R)-5-Phosphomevalonate <=> (R)-5-Diphosphomevalonate. ATP + (R)-5-Phosphomevalonate <=> ADP + (R)-5-Diphosphomevalonate (R03245, EC 2.7.4.2). Catalysed by phosphomevalonate kinase: PMVK (136568194).
Thiamin monophosphate <=> Thiamine. Thiamin monophosphate + H2O <=> Thiamine + Orthophosphate (R02135, EC 3.1.3.1). Catalysed by alkaline phosphatase: 136560855.
Thiamine <=> Thiamin diphosphate. ATP + Thiamine <=> AMP + Thiamin diphosphate (R00619, EC 2.7.6.2). Catalysed by thiamine pyrophosphokinase: TPK1 (136560945).
L-Tryptophan <=> Tryptamine. L-Tryptophan <=> Tryptamine + CO2 (R00685, EC 4.1.1.105, 4.1.1.28). Catalysed by aromatic-L-amino-acid/L-tryptophan decarboxylase: DDC.
Carbamoyl phosphate <=> N-Carbamoyl-L-aspartate. Carbamoyl phosphate + L-Aspartate <=> Orthophosphate + N-Carbamoyl-L-aspartate (R01397, EC 2.1.3.2). Catalysed by carbamoyl-phosphate synthase / aspartate carbamoyltransferase / dihydroorotase: CAD.
N-Carbamoyl-L-aspartate <=> (S)-Dihydroorotate. (S)-Dihydroorotate + H2O <=> N-Carbamoyl-L-aspartate (R01993, EC 3.5.2.3). Catalysed by carbamoyl-phosphate synthase / aspartate carbamoyltransferase / dihydroorotase: CAD.
Orotate + 5-Phospho-alpha-D-ribose 1-diphosphate <=> Orotidine 5'-phosphate. Orotidine 5'-phosphate + Diphosphate <=> Orotate + 5-Phospho-alpha-D-ribose 1-diphosphate (R01870, EC 2.4.2.10). Catalysed by uridine monophosphate synthetase: UMPS (136558716).
Orotidine 5'-phosphate <=> UMP. Orotidine 5'-phosphate <=> UMP + CO2 (R00965, EC 4.1.1.23). Catalysed by uridine monophosphate synthetase: UMPS.
Urate <=> 5-Hydroxyisourate. Urate + Oxygen + H2O <=> 5-Hydroxyisourate + Hydrogen peroxide (R02106, EC 1.7.3.3). Catalysed by urate oxidase: 136560291.
L-Threonine <=> 2-Oxobutanoate. L-Threonine <=> 2-Oxobutanoate + Ammonia (R00996, EC 4.3.1.19). Catalysed by threonine dehydratase: 136559644.
7,8-Dihydroneopterin 3'-triphosphate <=> 6-Pyruvoyltetrahydropterin. 7,8-Dihydroneopterin 3'-triphosphate <=> 6-Pyruvoyltetrahydropterin + Triphosphate (R04286, EC 4.2.3.12). Catalysed by 6-pyruvoyltetrahydropterin/6-carboxytetrahydropterin synthase: PTS.
L-Tyrosine <=> Tyramine. L-Tyrosine <=> Tyramine + CO2 (R00736, EC 4.1.1.28). Catalysed by aromatic-L-amino-acid/L-tryptophan decarboxylase: DDC.
(2R)-3-Sulfolactate <=> 3-Sulfopyruvate. (2R)-3-Sulfolactate + NAD+ <=> 3-Sulfopyruvate + NADH + H+ (R07136, EC 1.1.1.37). Catalysed by malate dehydrogenase: MDH2.
N-Acetylornithine <=> L-Ornithine. N-Acetylornithine + H2O <=> Acetate + L-Ornithine (R00669, EC 3.5.1.14). Catalysed by aminoacylase: ACY1 (136561891).
L-Aspartate <=> beta-Alanine. L-Aspartate <=> beta-Alanine + CO2 (R00489, EC 4.1.1.15). Catalysed by glutamate decarboxylase: GAD2, GAD1.
Pantothenate <=> D-4'-Phosphopantothenate. ATP + Pantothenate <=> ADP + D-4'-Phosphopantothenate (R03018, EC 2.7.1.33). Catalysed by type II pantothenate kinase: PANK2 (136555776), PANK1 (136559280), PANK3 (136562854).
Acetoacetate <=> (R)-3-Hydroxybutanoate. (R)-3-Hydroxybutanoate + NAD+ <=> Acetoacetate + NADH + H+ (R01361, EC 1.1.1.30). Catalysed by 3-hydroxybutyrate dehydrogenase: BDH1 (136560504), 136560505.
Sarcosine <=> Glycine. Sarcosine + H2O + Oxygen <=> Glycine + Formaldehyde + Hydrogen peroxide (R00610, EC 1.5.3.1). Catalysed by sarcosine oxidase / L-pipecolate oxidase: PIPOX (136565239).
L-Serine <=> Pyruvate. L-Serine <=> Pyruvate + Ammonia (R00220, EC 4.3.1.19). Catalysed by threonine dehydratase: 136559644.
3-Aminopropanal <=> beta-Alanine. 3-Aminopropanal + NAD+ + H2O <=> beta-Alanine + NADH + H+ (R00904, EC 1.2.1.3, 1.2.1.5). Catalysed by aldehyde dehydrogenase (NAD(P)+): 136557519; aldehyde dehydrogenase family 9 member A1: ALDH9A1 (136559833); aldehyde dehydrogenase family 7 member A1: ALDH7A1.
dTDP-glucose <=> dTDP-4-oxo-6-deoxy-D-glucose. dTDP-glucose <=> dTDP-4-oxo-6-deoxy-D-glucose + H2O (R06513, EC 4.2.1.46). Catalysed by dTDP-glucose 4,6-dehydratase: TGDS (136553510).
N-Acetyl-alpha-D-galactosamine 1-phosphate <=> UDP-N-acetyl-D-galactosamine. UTP + N-Acetyl-alpha-D-galactosamine 1-phosphate <=> Diphosphate + UDP-N-acetyl-D-galactosamine (R10183, EC 2.7.7.83). Catalysed by UDP-N-acetylglucosamine/UDP-N-acetylgalactosamine diphosphorylase: UAP1, UAP1L1.
Androstenedione <=> Testosterone. Testosterone + NAD+ <=> Androstenedione + NADH + H+ (R01836, EC 1.1.1.239). Catalysed by 17beta-estradiol 17-dehydrogenase / 3alpha(17beta)-hydroxysteroid dehydrogenase (NAD+): HSD17B2 (136561392).
Testosterone <=> Dihydrotestosterone. Dihydrotestosterone + NADP+ <=> Testosterone + NADPH + H+ (R02497, EC 1.3.1.22). Catalysed by 3-oxo-5-alpha-steroid 4-dehydrogenase 2: SRD5A2 (136555277); 3-oxo-5-alpha-steroid 4-dehydrogenase 3 / polyprenol reductase: SRD5A3 (136556044).
Cortisol <=> Cortisone. Cortisol + NADP+ <=> Cortisone + NADPH + H+ (R02836, EC 1.1.1.146). Catalysed by corticosteroid 11-beta-dehydrogenase isozyme 1: 136566247, HSD11B1 (136566248), HSD11B1L (136566857).
Xanthosine 5'-phosphate <=> GMP. ATP + Xanthosine 5'-phosphate + Ammonia <=> AMP + Diphosphate + GMP (R01230, EC 6.3.5.2). Catalysed by GMP synthase (glutamine-hydrolysing): GMPS (136560637).
Xanthosine 5'-phosphate <=> GMP. ATP + Xanthosine 5'-phosphate + L-Glutamine + H2O <=> AMP + Diphosphate + GMP + L-Glutamate (R01231, EC 6.3.5.2). Catalysed by GMP synthase (glutamine-hydrolysing): GMPS.
Glycerone <=> Glycerone phosphate. ATP + Glycerone <=> ADP + Glycerone phosphate (R01011, EC 2.7.1.29). Catalysed by triose/dihydroxyacetone kinase / FAD-AMP lyase (cyclizing): TKFC (136558001).
L-Arginine <=> Agmatine. L-Arginine <=> Agmatine + CO2 (R00566, EC 4.1.1.19). Catalysed by arginine decarboxylase: AZIN2 (136565952).
N4-Acetylaminobutanal <=> 4-Acetamidobutanoate. N4-Acetylaminobutanal + NAD+ + H2O <=> 4-Acetamidobutanoate + NADH + H+ (R05050, EC 1.2.1.3). Catalysed by aldehyde dehydrogenase family 9 member A1: ALDH9A1; aldehyde dehydrogenase family 7 member A1: ALDH7A1.
Octanoyl-[acp] <=> [Glycine cleavage system H]-N6-octanoyl-L-lysine. Octanoyl-[acp] + Glycine cleavage system H <=> [Glycine cleavage system H]-N6-octanoyl-L-lysine + Acyl-carrier protein (R12428, EC 2.3.1.181). Catalysed by lipoyl(octanoyl) transferase 2: LIPT2 (136568023).
Phenylpyruvate <=> L-Phenylalanine. L-Phenylalanine + 2-Oxoglutarate <=> Phenylpyruvate + L-Glutamate (R00694, EC 2.6.1.1, 2.6.1.5). Catalysed by tyrosine aminotransferase: TAT; aspartate aminotransferase, mitochondrial: GOT2.
(Gal)2 (GlcA)1 (GlcNAc)1 (Xyl)1 (Ser)1 <=> (Gal)2 (GlcA)2 (GlcNAc)1 (Xyl)1 (Ser)1. UDP-D-glucuronate + G00162 <=> UDP + G00163 (R05935, EC 2.4.1.225). Catalysed by glucuronyl/N-acetylglucosaminyl transferase EXT1: EXTL1 (136565945), EXT1 (136566615); glucuronyl/N-acetylglucosaminyl transferase EXT2: EXT2 (136557925).
Phosphatidylserine <=> Phosphatidylethanolamine. Phosphatidylserine <=> Phosphatidylethanolamine + CO2 (R02055, EC 4.1.1.65). Catalysed by phosphatidylserine decarboxylase: PISD (136564460).
D-Mannose 6-phosphate <=> 3-Deoxy-D-glycero-D-galacto-non-2-ulopyranosonate 9-phosphate. Phosphoenolpyruvate + D-Mannose 6-phosphate + H2O <=> 3-Deoxy-D-glycero-D-galacto-non-2-ulopyranosonate 9-phosphate + Orthophosphate (R11439, EC 2.5.1.132). Catalysed by sialic acid synthase: NANS.
3-Deoxy-D-glycero-D-galacto-non-2-ulopyranosonate <=> CMP-3-deoxy-D-glycero-D-galacto-non-2-ulopyranosonate. CTP + 3-Deoxy-D-glycero-D-galacto-non-2-ulopyranosonate <=> Diphosphate + CMP-3-deoxy-D-glycero-D-galacto-non-2-ulopyranosonate (R11441, EC 2.7.7.92). Catalysed by N-acylneuraminate/3-deoxy-D-glycero-D-galacto-nononate cytidylyltransferase: CMAS.
Glucosylceramide <=> Lactosylceramide. Glucosylceramide + UDP-alpha-D-galactose <=> Lactosylceramide + UDP (R03354, EC 2.4.1.274). Catalysed by beta-1,4-galactosyltransferase 6: B4GALT6 (136564590); beta-1,4-galactosyltransferase 5: B4GALT5 (136563957).
Lc3Cer <=> Paragloboside. UDP-D-galactose + Lc3Cer <=> UDP + Paragloboside (R05977, EC 2.4.1.-). Catalysed by beta-1,4-galactosyltransferase 1: B4GALT1; beta-1,4-galactosyltransferase 2: B4GALT2; beta-1,4-galactosyltransferase 3: B4GALT3, 136569016.
L-Fucose 1-phosphate <=> GDP-L-fucose. GTP + L-Fucose 1-phosphate <=> Diphosphate + GDP-L-fucose (R01951, EC 2.7.7.30). Catalysed by fucose-1-phosphate guanylyltransferase: FPGT (136560156).
Hexadecanoic acid <=> Palmitoyl-CoA. ATP + Hexadecanoic acid + CoA <=> AMP + Palmitoyl-CoA + Diphosphate (R01280, EC 6.2.1.3). Catalysed by long-chain-fatty-acid---CoA ligase: ACSL1 (136556025), ACSL5 (136559337), ACSL3 (136560501), ACSL4 (136562429), ACSL6 (136562991).
Ubiquinone + NADH + H+ => Ubiquinol + NAD+. Ubiquinone + NADH + H+ + 4 H+ <=> Ubiquinol + NAD+ + 4 H+ (R11945, EC 7.1.1.2). Catalysed by NADH-ubiquinone oxidoreductase chain 1: ND1 (13825799); NADH-ubiquinone oxidoreductase chain 3: ND3 (13825793); NADH-ubiquinone oxidoreductase chain 4: ND4 (13825797); NADH-ubiquinone oxidoreductase chain 6: ND6 (13825790); NADH dehydrogenase (ubiquinone) Fe-S protein 1: NDUFS1 (136558549); NADH dehydrogenase (ubiquinone) Fe-S protein 8: NDUFS8 (136557990); NADH dehydrogenase (ubiquinone) flavoprotein 1: NDUFV1 (136557729); NADH dehydrogenase (ubiquinone) flavoprotein 2: NDUFV2 (136563985).
D-Ribose 5-phosphate <=> 5-Phospho-alpha-D-ribose 1-diphosphate. ATP + D-Ribose 5-phosphate <=> AMP + 5-Phospho-alpha-D-ribose 1-diphosphate (R01049, EC 2.7.6.1). Catalysed by ribose-phosphate pyrophosphokinase: PRPS1 (136562519), PRPS2 (136571272).
(Glc)3 (GlcNAc)2 (Man)9 (PP-Dol)1 + Protein asparagine <=> Dolichyl diphosphate + (Glc)3 (GlcNAc)2 (Man)9 (Asn)1. Protein asparagine + G00008 <=> Dolichyl diphosphate + G00009 (R05976, EC 2.4.99.18). Catalysed by dolichyl-diphosphooligosaccharide---protein glycosyltransferase subunit 4: OST4 (136555119); dolichyl-diphosphooligosaccharide---protein glycosyltransferase: STT3B (136560026), STT3A (136565635); dolichyl-diphosphooligosaccharide---protein glycosyltransferase subunit 1 (ribophorin I): RPN1 (136561753); dolichyl-diphosphooligosaccharide---protein glycosyltransferase subunit 2 (ribophorin II): RPN2 (136563948); dolichyl-diphosphooligosaccharide---protein glycosyltransferase subunit DAD1/OST2: DAD1 (136567336); dolichyl-diphosphooligosaccharide---protein glycosyltransferase subunit DDOST/WBP1: DDOST (136565545).
ADP + Orthophosphate <=> ATP + H2O. ATP + H2O <=> ADP + Orthophosphate (R00086, EC 3.6.1.5). Catalysed by apyrase: ENTPD1 (136559572), ENTPD3 (136560100), ENTPD8 (136564706), 136564748.
Malonyl-[acyl-carrier protein] + Hexadecanoyl-[acp] <=> 3-Oxostearoyl-[acp]. Hexadecanoyl-[acp] + Malonyl-[acyl-carrier protein] <=> 3-Oxostearoyl-[acp] + Acyl-carrier protein + CO2 (R07762, EC 2.3.1.179). Catalysed by 3-oxoacyl-[acyl-carrier-protein] synthase II: OXSM.
Octanoyl-[acp] <=> Octanoic acid. Octanoyl-[acp] + H2O <=> Acyl-carrier protein + Octanoic acid (R08157, EC 3.1.2.21). Catalysed by medium-chain acyl-[acyl-carrier-protein] hydrolase: OLAH.
Decanoyl-[acp] <=> Decanoic acid. Decanoyl-[acp] + H2O <=> Acyl-carrier protein + Decanoic acid (R08158, EC 3.1.2.21). Catalysed by medium-chain acyl-[acyl-carrier-protein] hydrolase: OLAH.
Tetradecanoyl-[acp] <=> Tetradecanoic acid. Tetradecanoyl-[acp] + H2O <=> Acyl-carrier protein + Tetradecanoic acid (R08159, EC 3.1.2.14). Catalysed by fatty acid synthase, animal type: FASN.
Hexadecanoyl-[acp] <=> Hexadecanoic acid. Hexadecanoyl-[acp] + H2O <=> Acyl-carrier protein + Hexadecanoic acid (R01706, EC 2.3.1.85). Catalysed by fatty acid synthase, animal type: FASN.
Hexadecanoic acid <=> Palmitoyl-CoA. Palmitoyl-CoA + H2O <=> CoA + Hexadecanoic acid (R01274, EC 3.1.2.2, 3.1.2.22). Catalysed by palmitoyl-protein thioesterase: PPT1 (136565831); acyl-coenzyme A thioesterase 7: ACOT7 (136565459).
Links Retinyl palmitate and Hexadecanoic acid + Retinol. Retinyl palmitate + H2O <=> Retinol + Hexadecanoic acid (R02368, EC 3.1.1.-). Catalysed by patatin-like phospholipase domain-containing protein 4: PNPLA4 (136571269).
Retinol <=> Retinal. Retinol + NAD+ <=> Retinal + NADH + H+ (R02124, EC 1.1.1.1, 1.1.1.105). Catalysed by S-(hydroxymethyl)glutathione dehydrogenase / alcohol dehydrogenase: 136555939; dehydrogenase/reductase SDR family member 7C: DHRS7C (136566554).
Retinal <=> beta-Carotene. beta-Carotene + Oxygen <=> 2 Retinal (R00032, EC 1.13.11.63). Catalysed by beta-carotene 15,15'-dioxygenase: BCO1 (136561394).
Retinal <=> Retinoate. Retinal + NAD+ + H2O <=> Retinoate + NADH + H+ (R02123, EC 1.2.1.36). Catalysed by retinal dehydrogenase: ALDH1A2 (136561996), ALDH1A3 (136562101), ALDH1A1 (136568831).
Retinoate <=> all-trans-4-Hydroxyretinoic acid. Retinoate + [Reduced NADPH---hemoprotein reductase] + Oxygen <=> all-trans-4-Hydroxyretinoic acid + [Oxidized NADPH---hemoprotein reductase] + H2O (R08392, EC 1.14.14.1, 1.14.14.-). Catalysed by cytochrome P450 family 2 subfamily C: 136559213; cytochrome P450 family 2 subfamily W1: 136563401; cytochrome P450 family 26 subfamily A: CYP26A1 (136559506); cytochrome P450 family 26 subfamily B: CYP26B1 (136556216); cytochrome P450 family 26 subfamily C: CYP26C1 (136559560).
Retinal <=> Retinoate. Retinal + Oxygen + H2O <=> Retinoate + Hydrogen peroxide (R02125, EC 1.2.3.1). Catalysed by aldehyde oxidase: AOX1 (136558715).
Links Retinyl ester and 11-cis-Retinol. Retinyl ester + H2O <=> 11-cis-Retinol + Fatty acid (R08388, EC 3.1.1.64). Catalysed by retinoid isomerohydrolase / lutein isomerase: RPE65 (136560243).
Retinol <=> Retinal. Retinol + NADP+ <=> Retinal + NADPH + H+ (R08379, EC 1.1.1.-). Catalysed by retinol dehydrogenase 10: RDH10 (136554864).
CoA <=> Acyl-carrier protein. CoA + Apo-[acyl-carrier protein] <=> Adenosine 3',5'-bisphosphate + Acyl-carrier protein (R01625, EC 2.7.8.-). Catalysed by 4'-phosphopantetheinyl transferase: AASDHPPT (136553323).
Pantetheine 4'-phosphate <=> Dephospho-CoA. Dephospho-CoA + H2O <=> Pantetheine 4'-phosphate + AMP (R03036, EC 3.6.1.9). Catalysed by ectonucleotide pyrophosphatase/phosphodiesterase family member 1/3: ENPP3 (136554761), ENPP1 (136554762).
